One subsystem of Path2Models BMID000000142338, a genome-scale metabolic model of Escherichia coli (strain B / BL21-DE3): 12 reactions and 19 genes.
The model assigns no subsystems; reactions are grouped by the KEGG pathway of their KEGG reaction, so a group may be only a fragment of its pathway. Arrows are two-way because the pipeline did not curate directions.

1. ATP:(R)-glycerate 3-phosphotransferase, EC 2.7.1.31
   H(+) + 3-phospho-D-glycerate + ADP <-> D-glycerate + ATP  (intracellular)
   Genes: ECD_00464 or ECD_02989 or MetaCyc_GIYE_472_MONOMER

2. ATP:glycerone phosphotransferase, EC 2.7.1.29
   H(+) + ADP + glycerone phosphate <-> ATP + glycerone  (intracellular)
   Genes: ECD_01174 or ECD_01175

3. glycerol:NAD+ 2-oxidoreductase, EC 1.1.1.1, 1.1.1.14, 1.1.1.287, 1.1.1.6, 1.1.99.22
   H(+) + NADH(2-) + glycerone <-> NAD(+) + alditol  (intracellular)
   Genes: ECD_03831 or MetaCyc_GIYE_3867_MONOMER

4. ATP:glycerol 3-phosphotransferase, EC 2.7.1.30
   H(+) + sn-glycerol 3-phosphate(2-) + ADP <-> ATP + alditol  (intracellular)
   Genes: ECD_03811 or MetaCyc_GIYE_3847_MONOMER

5. glycerol:NADP+ 2-oxidoreductase (glycerone-forming), EC 1.1.1.-, 1.1.1.156
   H(+) + glycerone + NADPH <-> NADP(+) + alditol  (intracellular)
   Genes: ECD_03831

6. sn-glycerol-3-phosphate phosphohydrolase, EC 3.1.3.21
   H2O + sn-glycerol 3-phosphate(2-) <-> alditol + phosphate  (intracellular)
   Genes: ECD_03811

7. Digalactosyl-diacylglycerol galactohydrolase, EC 3.2.1.22
   3-[alpha-D-galactosyl-(1->6)-beta-D-galactosyl]-1,2-diacyl-sn-glycerol + H2O <-> D-galactopyranose + 1,2-diacyl-3-beta-D-galactosyl-sn-glycerol  (intracellular)
   Genes: ECD_03990

8. acyl-CoA:1-acyl-sn-glycerol-3-phosphate 2-O-acyltransferase, EC 2.3.1.51
   a 1,2-diacylglycerol-3-phosphate + CoA <-> 1-acyl-sn-glycerol 3-phosphate + acyl-CoA  (intracellular)
   Genes: ECD_02890 or MetaCyc_GIYE_2900_MONOMER

9. acyl-CoA:sn-glycerol-3-phosphate 1-O-acyltransferase, EC 2.3.1.15
   CoA + 1-acyl-sn-glycerol 3-phosphate <-> acyl-CoA + sn-glycerol 3-phosphate(2-)  (intracellular)
   Genes: ECD_01086 or ECD_02929 or ECD_03913 or MetaCyc_GIYE_3961_MONOMER

10. Phosphatidylglycerol:membrane-derived-oligosaccharide-D-glucose glycerophosphotransferase, EC 2.7.8.20
   Diglucosyl-diacylglycerol + sn-glycerol 3-phosphate(2-) <-> Glycerophosphoglycoglycerolipid + 1,2-diacyl-sn-glycerol  (intracellular)
   Genes: ECD_04236

11. ATP:1,2-diacylglycerol 3-phosphotransferase, EC 2.7.1.107
   H(+) + a 1,2-diacylglycerol-3-phosphate + ADP <-> ATP + 1,2-diacyl-sn-glycerol  (intracellular)
   Genes: ECD_03914 or MetaCyc_GIYE_3962_MONOMER

12. 1,2-diacyl-sn-glycerol 3-phosphate phosphohydrolase, EC 3.1.3.4, 3.1.3.81
   1,2-diacyl-sn-glycerol + phosphate <-> a 1,2-diacylglycerol-3-phosphate + H2O  (intracellular)
   Genes: ECD_03914

Subsystem: Glycerolipid metabolism